Methane metabolism in Solobacterium moorei
Subsystem of 102148.0 (lanl/friendlyNets), a genome-scale metabolic model of Solobacterium moorei. It holds 3 reactions and 3 genes.
The model file names no subsystems; reactions are grouped by the subsystem or pathway that their identifiers have in BiGG, VMH, KEGG or MetaCyc, so a group may be only a fragment of its pathway.

1. ATP:D-fructose-6-phosphate 1-phosphotransferase, EC 2.7.1.11
   D-fructose-6-phosphate + ATP -> D-fructose-1,6-bisphosphate + ADP + H+  (cytosol)
   Genes: pfkA [WP_006525584.1]

2. D-fructose-1,6-bisphosphate D-glyceraldehyde-3-phosphate-lyase (glycerone-phosphate-forming), EC 4.1.2.13
   D-fructose-1,6-bisphosphate <-> Glycerone-phosphate + Glyceraldehyde3-phosphate  (cytosol)
   Genes: WP_118764951.1 or RGT18_RS01120 [WP_006526766.1]

3. S-(hydroxymethyl)glutathione synthase, EC 4.4.1.22
   Formaldehyde + GSH <-> S-(Hydroxymethyl)glutathione  (cytosol)